2702.518 (emmamglass/bacterialvaginosis_interactions): Citrate cycle (TCA cycle)
Organism: Gardnerella vaginalis
3 reactions and 3 genes.
The model file names no subsystems; reactions are grouped by the subsystem or pathway that their identifiers have in BiGG, VMH, KEGG or MetaCyc, so a group may be only a fragment of its pathway.
Gene identifiers with a prefix, such as gvg:HMPREF0421_20564, appear to be sequence matches in KEGG and can belong to other species.

- Succinate + Q ⇌ Fumarate + QH2 in the cytosol. Complex_II (EC 1.3.5.1), encoded by gvg:HMPREF0421_20564 or gvh:HMPREF9231_0611.
- L-Malate ⇌ H2O + Fumarate in the cytosol. Fumarate Hydratase (EC 4.2.1.2), encoded by ccv:CCV52592_0433.
- ATP + CoA + Citrate ⇌ ADP + Phosphate + Acetyl-CoA + Oxaloacetate in the cytosol. Acetyl-Coa:Oxaloacetate C-Acetyltransferase [(Pro-S)-Carboxymethyl-Forming, Adp-Phosphorylating] (EC 2.3.3.8), no gene assigned.